β-alanine biosynthesis II in an organism or community that the file does not name
Subsystem of alpha_day_rs (Subasree514/Flux_Simulations), a genome-scale metabolic model of an organism or community that the file does not name. It holds 4 reactions.

reaction | equation | compartment | EC | gene rule | PMID
3-HYDROXYPROPIONATE-DEHYDROGENASE-RXN:NIL | 3-HYDROXY-PROPIONATE + NAD => MALONATE-S-ALD + NADH + H+ | mitochondrion | 1.1.1.59 | - | -
PROPCOASYN-RXN:NIL | NAD + PROPIONYL-COA => ACRYLYL-COA + NADH + H+ | peroxisome | 1.3.99.3 | - | -
RXN-6383:NIL | 3-HYDROXY-PROPIONYL-COA <=> ACRYLYL-COA + 4 H+ + H2O | peroxisome | 4.2.1.17 | - | -
RXN-6384:NIL | 3-HYDROXY-PROPIONYL-COA + H2O => 3-HYDROXY-PROPIONATE + CO-A + 5 H+ | peroxisome | 3.1.2.4 | - | -